AGORA2 Haemophilus influenzae 7P49H1: NAD metabolism
Organism: Haemophilus influenzae 7P49H1
10 reactions and 5 genes.
Reactions are grouped by the subsystem they have in other AGORA2 strains.

- ATP + NAD+ -> ADP + H+ + NADP+ in the cytoplasm. NAD Kinase (EC 2.7.1.23), no gene assigned.
- NAD+ + NADPH <-> NADH + NADP+ in the cytoplasm. NAD(P) transhydrogenase (B-specific) (EC 1.6.1.1), encoded by CGSHI7P49H1_RS03720 or CGSHI7P49H1_RS03725.
- H+ + Nicotinate + 5-Phospho-alpha-D-ribose 1-diphosphate -> Nicotinate D-ribonucleotide + Diphosphate in the cytoplasm. NAPRTase (EC 2.4.2.11), no gene assigned.
- 5,6-Dimethylbenzimidazole + Nicotinate D-ribonucleotide -> N1-(5-Phospho-alpha-D-ribosyl)-5,6-dimethylbenzimidazole + H+ + Nicotinate in the cytoplasm. Nicotinate-nucleotide dimethylbenzimidazole phosphoribosyltransferase (EC 2.4.2.21), no gene assigned.
- H+ + Nicotinate + alpha-D-Ribose 1-phosphate <-> Nicotinate D-ribonucleoside + phosphate in the cytoplasm. nucleotide phosphatase (EC 2.4.2.1), encoded by CGSHI7P49H1_RS04600.
- H2O + Nicotinate D-ribonucleotide -> Nicotinate D-ribonucleoside + phosphate in the cytoplasm. Nicotinate D-Ribonucleotide Phosphohydrolase (EC 3.1.3.-, 3.1.3.5), encoded by CGSHI7P49H1_RS00775.
- ATP + H+ + NMN -> NAD+ + Diphosphate in the cytoplasm. nicotinamide-nucleotide adenylyltransferase (EC 2.7.7.1, 2.7.7.18), encoded by CGSHI7P49H1_RS08495.
- ADP + H+ + NMN -> ATP + N-Ribosylnicotinamide in the cytoplasm. NMN phosphatase (EC 3.1.3.2), encoded by CGSHI7P49H1_RS08495.
- phosphate + N-Ribosylnicotinamide <-> H+ + Nicotinamide + alpha-D-Ribose 1-phosphate in the cytoplasm. Purine-Nucleoside Phosphorylase (EC 2.4.2.-, 2.4.2.1), encoded by CGSHI7P49H1_RS04600.
- H+ + Nicotinamide + 5-Phospho-alpha-D-ribose 1-diphosphate -> NMN + Diphosphate in the cytoplasm. Nicotinamide Ribotide (NMN) Synthetase (EC 2.4.2.12), no gene assigned.

Genes: CGSHI7P49H1_RS08495, CGSHI7P49H1_RS04600, CGSHI7P49H1_RS00775, CGSHI7P49H1_RS03720, CGSHI7P49H1_RS03725